Glycine, serine and threonine metabolism in Halothermothrix orenii (strain H 168 / OCM 544 / DSM 9562)
Subsystem of Path2Models BMID000000140719, a genome-scale metabolic model of Halothermothrix orenii (strain H 168 / OCM 544 / DSM 9562). It holds 28 reactions and 41 genes.
The model assigns no subsystems; reactions are grouped by the KEGG pathway of their KEGG reaction, so a group may be only a fragment of its pathway. Arrows are two-way because the pipeline did not curate directions.

reaction | equation | compartment | EC | gene rule | PMID
ATP:L-aspartate 4-phosphotransferase | ATP + L-aspartate(1-) <-> 4-phosphonato-L-aspartic acid(2-) + ADP | intracellular | 2.7.2.4 | Hore_08040 or Hore_08680 or MetaCyc_GHB1_840_MONOMER or MetaCyc_GHB1_904_MONOMER | -
L-Aspartate-4-semialdehyde:NADP+ oxidoreductase (phosphorylating) | H(+) + 4-phosphonato-L-aspartic acid(2-) + NADPH <-> L-aspartate 4-semialdehyde + NADP(+) + phosphate | intracellular | 1.2.1.11 | Hore_08670 or MetaCyc_GHB1_903_MONOMER | -
L-Homoserine:NAD+ oxidoreductase | H(+) + NADH(2-) + L-aspartate 4-semialdehyde <-> L-homoserine zwitterion + NAD(+) | intracellular | 1.1.1.3 | Hore_08020 | -
ATP:L-homoserine O-phosphotransferase | H(+) + O-phosphonato-L-homoserine(2-) + ADP <-> ATP + L-homoserine zwitterion | intracellular | 2.7.1.39 | Hore_08010 or MetaCyc_GHB1_837_MONOMER | -
L-homoserine:NADP+ oxidoreductase | H(+) + L-aspartate 4-semialdehyde + NADPH <-> L-homoserine zwitterion + NADP(+) | intracellular | 1.1.1.3 | Hore_08020 or MetaCyc_GHB1_838_MONOMER | -
3-Phospho-D-glycerate:NAD+ 2-oxidoreductase | H(+) + NADH(2-) + 3-phospho-hydroxypyruvate <-> 3-phospho-D-glycerate + NAD(+) | intracellular | 1.1.1.95 | Hore_11540 or MetaCyc_GHB1_1202_MONOMER or MetaCyc_GHB1_1790_MONOMER | -
2-Phospho-D-glycerate 2,3-phosphomutase | 3-phospho-D-glycerate <-> 2-phospho-D-glycerate | intracellular | 5.4.2.1, 5.4.2.4 | Hore_15800 or MetaCyc_GHB1_1644_MONOMER | -
ATP:(R)-glycerate 3-phosphotransferase | H(+) + 3-phospho-D-glycerate + ADP <-> D-glycerate + ATP | intracellular | 2.7.1.31 | Hore_22950 or MetaCyc_GHB1_2371_MONOMER | -
dihydrolipoylprotein:NAD+ oxidoreductase | H(+) + NADH(2-) + lipoylprotein <-> dihydrolipoylprotein + NAD(+) | intracellular | 1.8.1.4 | Hore_21030 | -
S-aminomethyldihydrolipoylprotein:(6S)-tetrahydrofolate aminomethyltransferase (ammonia-forming) | NH4(+) + dihydrolipoylprotein + (6R)-5,10-methylenetetrahydrofolate <-> (6S)-5,6,7,8-tetrahydrofolate + S(8)-aminomethyldihydrolipoylprotein | intracellular | 2.1.2.10 | Hore_23440 or Hore_16130 | -
glycine:lipoylprotein oxidoreductase (decarboxylating and acceptor-aminomethylating) | CO(2) + S(8)-aminomethyldihydrolipoylprotein <-> glycine + lipoylprotein | intracellular | 1.4.4.2 | Hore_23410 or Hore_23420 | -
L-Allothreonine acetaldehyde-lyase | glycine + acetaldehyde <-> L-allothreonine zwitterion | intracellular | 4.1.2.48, 4.1.2.49, 4.1.2.5 | Hore_19940 | -
5,10-Methylenetetrahydrofolate:glycine hydroxymethyltransferase | (6R)-5,10-methylenetetrahydrofolate + H2O + glycine <-> L-serine + (6S)-5,6,7,8-tetrahydrofolate | intracellular | 2.1.2.1 | Hore_16130 or Hore_23440 or MetaCyc_GHB1_1677_MONOMER | -
L-serine ammonia-lyase | NH4(+) + pyruvate <-> L-serine | intracellular | 4.2.1.13, 4.3.1.15, 4.3.1.17, 4.3.1.19 | Hore_16330 or Hore_16340 or Hore_09310 or MetaCyc_GHB1_1697_MONOMER or MetaCyc_GHB1_1698_MONOMER | -
L-serine hydro-lyase [adding 1-C-(indol-3-yl)glycerol 3-phosphate; L-tryptophan and glyceraldehyde-3-phosphate-forming] | H2O + D-glyceraldehyde 3-phosphate + L-tryptophan zwitterion <-> L-serine + (1S,2R)-1-C-(indol-3-yl)glycerol 3-phosphate(2-) | intracellular | 4.2.1.20 | Hore_11310 or MetaCyc_GHB1_1179_MONOMER | -
L-Serine:glyoxylate aminotransferase | L-serine + glyoxylate <-> glycine + 3-hydroxypyruvate | intracellular | 2.6.1.45 | Hore_16130 | -
L-threonine acetaldehyde-lyase (glycine-forming) | glycine + acetaldehyde <-> L-threonine zwitterion | intracellular | 4.1.2.48, 4.1.2.5 | Hore_19940 or MetaCyc_GHB1_2060_MONOMER | -
L-threonine ammonia-lyase (2-oxobutanoate-forming) | NH4(+) + 2-oxobutanoate <-> L-threonine zwitterion | intracellular | 4.3.1.19 | Hore_09310 or MetaCyc_GHB1_976_MONOMER | -
O-phospho-L-homoserine phosphate-lyase (adding water;L-threonine-forming) | O-phosphonato-L-homoserine(2-) + H2O <-> L-threonine zwitterion + phosphate | intracellular | 4.2.3.1, 4.2.99.2 | Hore_08030 or MetaCyc_GHB1_839_MONOMER | -
L-threonine:NAD+ oxidoreductase | 2 H(+) + NADH(2-) + L-2-amino-3-oxobutanoate <-> L-threonine zwitterion + NAD(+) | intracellular | 1.1.1.103 | MetaCyc_GHB1_1362_MONOMER | -
Acetyl-CoA:glycine C-acetyltransferase | H(+) + CoA + L-2-amino-3-oxobutanoate <-> acetyl-CoA(4-) + glycine | intracellular | 2.3.1.29, 2.3.1.37 | - | -
sarcosine:oxygen oxidoreductase (demethylating) | H2O + sarcosine + dioxygen <-> hydrogen peroxide + glycine + formaldehyde | intracellular | 1.5.3.1 | - | -
O-phospho-L-serine phosphohydrolase | H2O + O-phospho-L-serine <-> L-serine + phosphate | intracellular | 3.1.3.2, 3.1.3.26, 3.1.3.3, 3.1.3.8 | MetaCyc_GHB1_1178_MONOMER | -
L-serine hydro-lyase (adding homocysteine; L-cystathionine-forming) | H2O + L-cystathionine dizwitterion <-> homocysteine zwitterion + L-serine | intracellular | 4.2.1.22 | MetaCyc_GHB1_2181_MONOMER | -
Trimethylaminoacetate:L-homosysteine S-methyltransferase | homocysteine zwitterion + betaine <-> N,N-dimethylglycine zwitterion + L-methionine zwitterion | intracellular | 2.1.1.5 | Hore_15360 or Hore_19590 | -
L-cystathionine cysteine-lyase (deaminating; 2-oxobutanoate-forming) | H2O + L-cystathionine dizwitterion <-> NH4(+) + 2-oxobutanoate + L-cysteine zwitterion | intracellular | 4.4.1.1 | MetaCyc_GHB1_2382_MONOMER | -
aminoacetone:oxygen oxidoreductase(deaminating) | NH4(+) + hydrogen peroxide + methylglyoxal <-> ammonioacetone + H2O + dioxygen | intracellular | 1.4.3.21, 1.4.3.4 | - | -
3-Phosphoserine:2-oxoglutarate aminotransferase | 2-oxoglutarate + O-phospho-L-serine <-> 3-phospho-hydroxypyruvate + L-glutamate | intracellular | 2.6.1.52 | - | -